One subsystem of iCN718 strain model 470.3348, a genome-scale metabolic model of Acinetobacter baumannii strain 470.3348: 3 reactions.

- L-Asparagine [extracellular space] + H+ [extracellular space] → L-Asparagine [cytosol] + H+ [cytosol]. L asparagine reversible transport via proton symport, no gene assigned.
- L-Asparagine [extracellular space] + ATP C10H12N5O13P3 [cytosol] + H2O [cytosol] → ADP C10H12N5O10P2 [cytosol] + L-Asparagine [cytosol] + H+ [cytosol] + Phosphate [cytosol]. L-asparagine transport via ABC system, no gene assigned.
- L-Asparagine [extracellular space] + Sodium [extracellular space] → L-Asparagine [cytosol] + Sodium [cytosol]. L-asparagine transport in via sodium symport, no gene assigned.

Subsystem: ASN transport